Model Exported from COBRA Toolbox (hongzhonglu/yeast_GEM_multi_omics_analysis): Glycerolipid metabolism
Organism: Saccharomyces cerevisiae S288C
117 reactions and 19 genes.

- D-glyceraldehyde + H+ + NADPH => glycerol + NADP(+) in the cytoplasm. alcohol dehydrogenase (glycerol, NADP), encoded by YPR1 [YDR368W] or GRE3 [YHR104W].
- ATP + glycerone => ADP + dihydroxyacetone phosphate + H+ in the cytoplasm. dihydroxyacetone kinase, encoded by DAK2 [YFL053W] or DAK1 [YML070W].
- glycerol 3-phosphate + H2O => glycerol + phosphate in the cytoplasm. glycerol-3-phosphatase, encoded by GPP2 [YER062C] or GPP1 [YIL053W].
- 2 H+ + palmitoyl-CoA + glycerol 3-phosphate => CoA + 1-acyl-sn-glycerol 3-phosphate (16:0) in the cytoplasm. glycerol-3-phosphate acyltransferase (16:0), ER membrane, encoded by SCT1 [YBL011W] or GPT2 [YKR067W]. model.S(1281,1000) curated (PR #222)
- palmitoleoyl-CoA(4-) + 1-acyl-sn-glycerol 3-phosphate (16:0) => CoA + phosphatidate (1-16:0, 2-16:1) in the cytoplasm. 1-acyl-sn-glycerol-3-phosphate acyltransferase (1-16:0, 2-16:1), ER membrane, encoded by ALE1 [YOR175C].
- oleoyl-CoA + 1-acyl-sn-glycerol 3-phosphate (16:0) => CoA + phosphatidate (1-16:0, 2-18:1) in the cytoplasm. 1-acyl-sn-glycerol-3-phosphate acyltransferase (1-16:0, 2-18:1), ER membrane, encoded by SLC1 [YDL052C] or ALE1 [YOR175C].
- 2 H+ + palmitoleoyl-CoA(4-) + glycerol 3-phosphate => CoA + 1-acyl-sn-glycerol 3-phosphate (16:1) in the cytoplasm. glycerol-3-phosphate acyltransferase (16:1), ER membrane, encoded by SCT1 [YBL011W] or GPT2 [YKR067W]. model.S(1281,1001) curated (PR #222)
- palmitoleoyl-CoA(4-) + 1-acyl-sn-glycerol 3-phosphate (16:1) => CoA + phosphatidate (1-16:1, 2-16:1) in the cytoplasm. 1-acyl-sn-glycerol-3-phosphate acyltransferase (1-16:1, 2-16:1), ER membrane, encoded by ALE1 [YOR175C].
- H2O + phosphatidate (1-16:1, 2-16:1) => 2 H+ + phosphate + diglyceride (1-16:1, 2-16:1) in the cytoplasm. PA phosphatase (1-16:1, 2-16:1), ER membrane, encoded by PAH1 [YMR165C]. model.S(1281,1038) curated (PR #222)
- palmitoyl-CoA + diglyceride (1-16:1, 2-16:1) => CoA + triglyceride (1-16:1, 2-16:1, 3-16:0) in the cytoplasm. diacylglycerol acyltransferase (1-16:1, 2-16:1, 3-16:0), ER membrane, encoded by ARE1 [YCR048W] or ARE2 [YNR019W] or DGA1 [YOR245C].
- palmitoleoyl-CoA(4-) + diglyceride (1-16:1, 2-16:1) => CoA + triglyceride (1-16:1, 2-16:1, 3-16:1) in the cytoplasm. diacylglycerol acyltransferase (1-16:1, 2-16:1, 3-16:1), ER membrane, encoded by ARE1 [YCR048W] or ARE2 [YNR019W] or DGA1 [YOR245C].
- stearoyl-CoA + diglyceride (1-16:1, 2-16:1) => CoA + triglyceride (1-16:1, 2-16:1, 3-18:0) in the cytoplasm. diacylglycerol acyltransferase (1-16:1, 2-16:1, 3-18:0), ER membrane, encoded by ARE1 [YCR048W] or ARE2 [YNR019W] or DGA1 [YOR245C].
- oleoyl-CoA + diglyceride (1-16:1, 2-16:1) => CoA + triglyceride (1-16:1, 2-16:1, 3-18:1) in the cytoplasm. diacylglycerol acyltransferase (1-16:1, 2-16:1, 3-18:1), ER membrane, encoded by ARE1 [YCR048W] or ARE2 [YNR019W] or DGA1 [YOR245C].
- oleoyl-CoA + 1-acyl-sn-glycerol 3-phosphate (16:1) => CoA + phosphatidate (1-16:1, 2-18:1) in the cytoplasm. 1-acyl-sn-glycerol-3-phosphate acyltransferase (1-16:1, 2-18:1), ER membrane, encoded by SLC1 [YDL052C] or ALE1 [YOR175C].
- 2 H+ + stearoyl-CoA + glycerol 3-phosphate => CoA + 1-acyl-sn-glycerol 3-phosphate (18:0) in the cytoplasm. glycerol-3-phosphate acyltransferase (18:0), ER membrane, encoded by GPT2 [YKR067W]. model.S(1281,1002) curated (PR #222)
- palmitoleoyl-CoA(4-) + 1-acyl-sn-glycerol 3-phosphate (18:0) => CoA + phosphatidate (1-18:0, 2-16:1) in the cytoplasm. 1-acyl-sn-glycerol-3-phosphate acyltransferase (1-18:0, 2-16:1), ER membrane, encoded by ALE1 [YOR175C].
- oleoyl-CoA + 1-acyl-sn-glycerol 3-phosphate (18:0) => CoA + phosphatidate (1-18:0, 2-18:1) in the cytoplasm. 1-acyl-sn-glycerol-3-phosphate acyltransferase (1-18:0, 2-18:1), ER membrane, encoded by SLC1 [YDL052C] or ALE1 [YOR175C].
- glycerol 3-phosphate + 2 H+ + palmitoyl-CoA => CoA + 1-acyl-sn-glycerol 3-phosphate (16:0) in the cytoplasm. glycerol-3-phosphate acyltransferase (16:0), lipid particle, encoded by GPT2 [YKR067W]. model.S(1281,1008) curated (PR #222)
- oleoyl-CoA + 1-acyl-sn-glycerol 3-phosphate (16:0) => CoA + phosphatidate (1-16:0, 2-18:1) in the cytoplasm. 1-acyl-sn-glycerol-3-phosphate acyltransferase (1-16:0, 2-18:1), lipid particle, encoded by SLC1 [YDL052C] or TGL4 [YKR089C] or TGL5 [YOR081C].
- oleoyl-CoA + 1-acyl-sn-glycerol 3-phosphate (18:1) => CoA + phosphatidate (1-18:1, 2-18:1) in the cytoplasm. 1-acyl-sn-glycerol-3-phosphate acyltransferase (1-18:1, 2-18:1), ER membrane, encoded by SLC1 [YDL052C] or ALE1 [YOR175C].
- oleoyl-CoA + 1-acyl-sn-glycerol 3-phosphate (16:1) => CoA + phosphatidate (1-16:1, 2-18:1) in the cytoplasm. 1-acyl-sn-glycerol-3-phosphate acyltransferase (1-16:1, 2-18:1), lipid particle, encoded by SLC1 [YDL052C] or TGL4 [YKR089C] or TGL5 [YOR081C].
- oleoyl-CoA + 1-acyl-sn-glycerol 3-phosphate (18:0) => CoA + phosphatidate (1-18:0, 2-18:1) in the cytoplasm. 1-acyl-sn-glycerol-3-phosphate acyltransferase (1-18:0, 2-18:1), lipid particle, encoded by SLC1 [YDL052C] or TGL4 [YKR089C] or TGL5 [YOR081C].
- oleoyl-CoA + 1-acyl-sn-glycerol 3-phosphate (18:1) => CoA + phosphatidate (1-18:1, 2-18:1) in the cytoplasm. 1-acyl-sn-glycerol-3-phosphate acyltransferase (1-18:1, 2-18:1), lipid particle, encoded by SLC1 [YDL052C] or TGL4 [YKR089C] or TGL5 [YOR081C].
- palmitoyl-CoA + diglyceride (1-16:0, 2-16:1) => CoA + triglyceride (1-16:0, 2-16:1, 3-16:0) in the cytoplasm. diacylglycerol acyltransferase (1-16:0, 2-16:1, 3-16:0), ER membrane, encoded by ARE1 [YCR048W] or ARE2 [YNR019W] or DGA1 [YOR245C].
- palmitoyl-CoA + diglyceride (1-16:0, 2-18:1) => CoA + triglyceride (1-16:0, 2-18:1, 3-16:0) in the cytoplasm. diacylglycerol acyltransferase (1-16:0, 2-18:1, 3-16:0), ER membrane, encoded by ARE1 [YCR048W] or ARE2 [YNR019W] or DGA1 [YOR245C].
- palmitoyl-CoA + diglyceride (1-16:1, 2-18:1) => CoA + triglyceride (1-16:1, 2-18:1, 3-16:0) in the cytoplasm. diacylglycerol acyltransferase (1-16:1, 2-18:1, 3-16:0), ER membrane, encoded by ARE1 [YCR048W] or ARE2 [YNR019W] or DGA1 [YOR245C].
- palmitoyl-CoA + diglyceride (1-18:0, 2-16:1) => CoA + triglyceride (1-18:0, 2-16:1, 3-16:0) in the cytoplasm. diacylglycerol acyltransferase (1-18:0, 2-16:1, 3-16:0), ER membrane, encoded by ARE1 [YCR048W] or ARE2 [YNR019W] or DGA1 [YOR245C].
- palmitoyl-CoA + diglyceride (1-18:0, 2-18:1) => CoA + triglyceride (1-18:0, 2-18:1, 3-16:0) in the cytoplasm. diacylglycerol acyltransferase (1-18:0, 2-18:1, 3-16:0), ER membrane, encoded by ARE1 [YCR048W] or ARE2 [YNR019W] or DGA1 [YOR245C].
- palmitoyl-CoA + diglyceride (1-18:1, 2-16:1) => CoA + triglyceride (1-18:1, 2-16:1, 3-16:0) in the cytoplasm. diacylglycerol acyltransferase (1-18:1, 2-16:1, 3-16:0), ER membrane, encoded by ARE1 [YCR048W] or ARE2 [YNR019W] or DGA1 [YOR245C].
- palmitoyl-CoA + diglyceride (1-18:1, 2-18:1) => CoA + triglyceride (1-18:1, 2-18:1, 3-16:0) in the cytoplasm. diacylglycerol acyltransferase (1-18:1, 2-18:1, 3-16:0), ER membrane, encoded by ARE1 [YCR048W] or ARE2 [YNR019W] or DGA1 [YOR245C].
- palmitoleoyl-CoA(4-) + diglyceride (1-16:0, 2-16:1) => CoA + triglyceride (1-16:0, 2-16:1, 3-16:1) in the cytoplasm. diacylglycerol acyltransferase (1-16:0, 2-16:1, 3-16:1), ER membrane, encoded by ARE1 [YCR048W] or ARE2 [YNR019W] or DGA1 [YOR245C].
- palmitoleoyl-CoA(4-) + diglyceride (1-16:0, 2-18:1) => CoA + triglyceride (1-16:0, 2-18:1, 3-16:1) in the cytoplasm. diacylglycerol acyltransferase (1-16:0, 2-18:1, 3-16:1), ER membrane, encoded by ARE1 [YCR048W] or ARE2 [YNR019W] or DGA1 [YOR245C].
- palmitoleoyl-CoA(4-) + diglyceride (1-16:1, 2-18:1) => CoA + triglyceride (1-16:1, 2-18:1, 3-16:1) in the cytoplasm. diacylglycerol acyltransferase (1-16:1, 2-18:1, 3-16:1), ER membrane, encoded by ARE1 [YCR048W] or ARE2 [YNR019W] or DGA1 [YOR245C].
- palmitoleoyl-CoA(4-) + diglyceride (1-18:0, 2-16:1) => CoA + triglyceride (1-18:0, 2-16:1, 3-16:1) in the cytoplasm. diacylglycerol acyltransferase (1-18:0, 2-16:1, 3-16:1), ER membrane, encoded by ARE1 [YCR048W] or ARE2 [YNR019W] or DGA1 [YOR245C].
- palmitoleoyl-CoA(4-) + diglyceride (1-18:0, 2-18:1) => CoA + triglyceride (1-18:0, 2-18:1, 3-16:1) in the cytoplasm. diacylglycerol acyltransferase (1-18:0, 2-18:1, 3-16:1), ER membrane, encoded by ARE1 [YCR048W] or ARE2 [YNR019W] or DGA1 [YOR245C].
- palmitoleoyl-CoA(4-) + diglyceride (1-18:1, 2-16:1) => CoA + triglyceride (1-18:1, 2-16:1, 3-16:1) in the cytoplasm. diacylglycerol acyltransferase (1-18:1, 2-16:1, 3-16:1), ER membrane, encoded by ARE1 [YCR048W] or ARE2 [YNR019W] or DGA1 [YOR245C].
- palmitoleoyl-CoA(4-) + diglyceride (1-18:1, 2-18:1) => CoA + triglyceride (1-18:1, 2-18:1, 3-16:1) in the cytoplasm. diacylglycerol acyltransferase (1-18:1, 2-18:1, 3-16:1), ER membrane, encoded by ARE1 [YCR048W] or ARE2 [YNR019W] or DGA1 [YOR245C].
- stearoyl-CoA + diglyceride (1-16:0, 2-16:1) => CoA + triglyceride (1-16:0, 2-16:1, 3-18:0) in the cytoplasm. diacylglycerol acyltransferase (1-16:0, 2-16:1, 3-18:0), ER membrane, encoded by ARE1 [YCR048W] or ARE2 [YNR019W] or DGA1 [YOR245C].
- stearoyl-CoA + diglyceride (1-16:0, 2-18:1) => CoA + triglyceride (1-16:0, 2-18:1, 3-18:0) in the cytoplasm. diacylglycerol acyltransferase (1-16:0, 2-18:1, 3-18:0), ER membrane, encoded by ARE1 [YCR048W] or ARE2 [YNR019W] or DGA1 [YOR245C].
- stearoyl-CoA + diglyceride (1-16:1, 2-18:1) => CoA + triglyceride (1-16:1, 2-18:1, 3-18:0) in the cytoplasm. diacylglycerol acyltransferase (1-16:1, 2-18:1, 3-18:0), ER membrane, encoded by ARE1 [YCR048W] or ARE2 [YNR019W] or DGA1 [YOR245C].
- stearoyl-CoA + diglyceride (1-18:0, 2-16:1) => CoA + triglyceride (1-18:0, 2-16:1, 3-18:0) in the cytoplasm. diacylglycerol acyltransferase (1-18:0, 2-16:1, 3-18:0), ER membrane, encoded by ARE1 [YCR048W] or ARE2 [YNR019W] or DGA1 [YOR245C].
- stearoyl-CoA + diglyceride (1-18:0, 2-18:1) => CoA + triglyceride (1-18:0, 2-18:1, 3-18:0) in the cytoplasm. diacylglycerol acyltransferase (1-18:0, 2-18:1, 3-18:0), ER membrane, encoded by ARE1 [YCR048W] or ARE2 [YNR019W] or DGA1 [YOR245C].
- stearoyl-CoA + diglyceride (1-18:1, 2-16:1) => CoA + triglyceride (1-18:1, 2-16:1, 3-18:0) in the cytoplasm. diacylglycerol acyltransferase (1-18:1, 2-16:1, 3-18:0), ER membrane, encoded by ARE1 [YCR048W] or ARE2 [YNR019W] or DGA1 [YOR245C].
- stearoyl-CoA + diglyceride (1-18:1, 2-18:1) => CoA + triglyceride (1-18:1, 2-18:1, 3-18:0) in the cytoplasm. diacylglycerol acyltransferase (1-18:1, 2-18:1, 3-18:0), ER membrane, encoded by ARE1 [YCR048W] or ARE2 [YNR019W] or DGA1 [YOR245C].
- oleoyl-CoA + diglyceride (1-16:0, 2-16:1) => CoA + triglyceride (1-16:0, 2-16:1, 3-18:1) in the cytoplasm. diacylglycerol acyltransferase (1-16:0, 2-16:1, 3-18:1), ER membrane, encoded by ARE1 [YCR048W] or ARE2 [YNR019W] or DGA1 [YOR245C].
- oleoyl-CoA + diglyceride (1-16:0, 2-18:1) => CoA + triglyceride (1-16:0, 2-18:1, 3-18:1) in the cytoplasm. diacylglycerol acyltransferase (1-16:0, 2-18:1, 3-18:1), ER membrane, encoded by ARE1 [YCR048W] or ARE2 [YNR019W] or DGA1 [YOR245C].
- oleoyl-CoA + diglyceride (1-16:1, 2-18:1) => CoA + triglyceride (1-16:1, 2-18:1, 3-18:1) in the cytoplasm. diacylglycerol acyltransferase (1-16:1, 2-18:1, 3-18:1), ER membrane, encoded by ARE1 [YCR048W] or ARE2 [YNR019W] or DGA1 [YOR245C].
- oleoyl-CoA + diglyceride (1-18:0, 2-16:1) => CoA + triglyceride (1-18:0, 2-16:1, 3-18:1) in the cytoplasm. diacylglycerol acyltransferase (1-18:0, 2-16:1, 3-18:1), ER membrane, encoded by ARE1 [YCR048W] or ARE2 [YNR019W] or DGA1 [YOR245C].
- oleoyl-CoA + diglyceride (1-18:0, 2-18:1) => CoA + triglyceride (1-18:0, 2-18:1, 3-18:1) in the cytoplasm. diacylglycerol acyltransferase (1-18:0, 2-18:1, 3-18:1), ER membrane, encoded by ARE1 [YCR048W] or ARE2 [YNR019W] or DGA1 [YOR245C].
- oleoyl-CoA + diglyceride (1-18:1, 2-16:1) => CoA + triglyceride (1-18:1, 2-16:1, 3-18:1) in the cytoplasm. diacylglycerol acyltransferase (1-18:1, 2-16:1, 3-18:1), ER membrane, encoded by ARE1 [YCR048W] or ARE2 [YNR019W] or DGA1 [YOR245C].
- oleoyl-CoA + diglyceride (1-18:1, 2-18:1) => CoA + triglyceride (1-18:1, 2-18:1, 3-18:1) in the cytoplasm. diacylglycerol acyltransferase (1-18:1, 2-18:1, 3-18:1), ER membrane, encoded by ARE1 [YCR048W] or ARE2 [YNR019W] or DGA1 [YOR245C].
- triglyceride (1-16:0, 2-16:1, 3-16:0) + H2O => H+ + palmitate + diglyceride (1-16:0, 2-16:1) in the cytoplasm. TAG lipase (1-16:0, 2-16:1, 3-16:0), lipid particle, encoded by LDH1 [YBR204C] or TGL4 [YKR089C] or TGL3 [YMR313C] or TGL5 [YOR081C] or ATG15 [YCR068W].
- triglyceride (1-16:0, 2-16:1, 3-16:1) + H2O => H+ + palmitoleate + diglyceride (1-16:0, 2-16:1) in the cytoplasm. TAG lipase (1-16:0, 2-16:1, 3-16:1), lipid particle, encoded by LDH1 [YBR204C] or TGL4 [YKR089C] or TGL3 [YMR313C] or TGL5 [YOR081C].
- triglyceride (1-16:0, 2-16:1, 3-18:0) + H2O => H+ + stearate + diglyceride (1-16:0, 2-16:1) in the cytoplasm. TAG lipase (1-16:0, 2-16:1, 3-18:0), lipid particle, encoded by LDH1 [YBR204C] or TGL4 [YKR089C] or TGL3 [YMR313C] or TGL5 [YOR081C].
- triglyceride (1-16:0, 2-16:1, 3-18:1) + H2O => H+ + oleate + diglyceride (1-16:0, 2-16:1) in the cytoplasm. TAG lipase (1-16:0, 2-16:1, 3-18:1), lipid particle, encoded by LDH1 [YBR204C] or TGL4 [YKR089C] or TGL3 [YMR313C] or TGL5 [YOR081C].
- triglyceride (1-16:1, 2-16:1, 3-16:0) + H2O => H+ + palmitate + diglyceride (1-16:1, 2-16:1) in the cytoplasm. TAG lipase (1-16:1, 2-16:1, 3-16:0), lipid particle, encoded by LDH1 [YBR204C] or TGL4 [YKR089C] or TGL3 [YMR313C] or TGL5 [YOR081C].
- triglyceride (1-16:1, 2-16:1, 3-16:1) + H2O => H+ + palmitoleate + diglyceride (1-16:1, 2-16:1) in the cytoplasm. TAG lipase (1-16:1, 2-16:1, 3-16:1), lipid particle, encoded by LDH1 [YBR204C] or TGL4 [YKR089C] or TGL3 [YMR313C] or TGL5 [YOR081C].
- triglyceride (1-16:1, 2-16:1, 3-18:0) + H2O => H+ + stearate + diglyceride (1-16:1, 2-16:1) in the cytoplasm. TAG lipase (1-16:1, 2-16:1, 3-18:0), lipid particle, encoded by LDH1 [YBR204C] or TGL4 [YKR089C] or TGL3 [YMR313C] or TGL5 [YOR081C].
- triglyceride (1-16:1, 2-16:1, 3-18:1) + H2O => H+ + oleate + diglyceride (1-16:1, 2-16:1) in the cytoplasm. TAG lipase (1-16:1, 2-16:1, 3-18:1), lipid particle, encoded by LDH1 [YBR204C] or TGL4 [YKR089C] or TGL3 [YMR313C] or TGL5 [YOR081C].
- triglyceride (1-18:0, 2-16:1, 3-16:0) + H2O => H+ + palmitate + diglyceride (1-18:0, 2-16:1) in the cytoplasm. TAG lipase (1-18:0, 2-16:1, 3-16:0), lipid particle, encoded by LDH1 [YBR204C] or TGL4 [YKR089C] or TGL3 [YMR313C] or TGL5 [YOR081C].
- triglyceride (1-18:0, 2-16:1, 3-16:1) + H2O => H+ + palmitoleate + diglyceride (1-18:0, 2-16:1) in the cytoplasm. TAG lipase (1-18:0, 2-16:1, 3-16:1), lipid particle, encoded by LDH1 [YBR204C] or TGL4 [YKR089C] or TGL3 [YMR313C] or TGL5 [YOR081C].
- triglyceride (1-18:0, 2-16:1, 3-18:0) + H2O => H+ + stearate + diglyceride (1-18:0, 2-16:1) in the cytoplasm. TAG lipase (1-18:0, 2-16:1, 3-18:0), lipid particle, encoded by LDH1 [YBR204C] or TGL4 [YKR089C] or TGL3 [YMR313C] or TGL5 [YOR081C].
- triglyceride (1-18:0, 2-16:1, 3-18:1) + H2O => H+ + oleate + diglyceride (1-18:0, 2-16:1) in the cytoplasm. TAG lipase (1-18:0, 2-16:1, 3-18:1), lipid particle, encoded by LDH1 [YBR204C] or TGL4 [YKR089C] or TGL3 [YMR313C] or TGL5 [YOR081C].
- triglyceride (1-18:1, 2-16:1, 3-16:0) + H2O => H+ + palmitate + diglyceride (1-18:1, 2-16:1) in the cytoplasm. TAG lipase (1-18:1, 2-16:1, 3-16:0), lipid particle, encoded by LDH1 [YBR204C] or TGL4 [YKR089C] or TGL3 [YMR313C] or TGL5 [YOR081C].
- triglyceride (1-18:1, 2-16:1, 3-16:1) + H2O => H+ + palmitoleate + diglyceride (1-18:1, 2-16:1) in the cytoplasm. TAG lipase (1-18:1, 2-16:1, 3-16:1), lipid particle, encoded by LDH1 [YBR204C] or TGL4 [YKR089C] or TGL3 [YMR313C] or TGL5 [YOR081C].
- triglyceride (1-18:1, 2-16:1, 3-18:0) + H2O => H+ + stearate + diglyceride (1-18:1, 2-16:1) in the cytoplasm. TAG lipase (1-18:1, 2-16:1, 3-18:0), lipid particle, encoded by LDH1 [YBR204C] or TGL4 [YKR089C] or TGL3 [YMR313C] or TGL5 [YOR081C].
- triglyceride (1-18:1, 2-16:1, 3-18:1) + H2O => H+ + oleate + diglyceride (1-18:1, 2-16:1) in the cytoplasm. TAG lipase (1-18:1, 2-16:1, 3-18:1), lipid particle, encoded by LDH1 [YBR204C] or TGL4 [YKR089C] or TGL3 [YMR313C] or TGL5 [YOR081C].
- triglyceride (1-16:0, 2-18:1, 3-16:0) + H2O => H+ + palmitate + diglyceride (1-16:0, 2-18:1) in the cytoplasm. TAG lipase (1-16:0, 2-18:1, 3-16:0), lipid particle, encoded by LDH1 [YBR204C] or TGL4 [YKR089C] or TGL3 [YMR313C] or TGL5 [YOR081C].
- triglyceride (1-16:0, 2-18:1, 3-16:1) + H2O => H+ + palmitoleate + diglyceride (1-16:0, 2-18:1) in the cytoplasm. TAG lipase (1-16:0, 2-18:1, 3-16:1), lipid particle, encoded by LDH1 [YBR204C] or TGL4 [YKR089C] or TGL3 [YMR313C] or TGL5 [YOR081C].
- triglyceride (1-16:0, 2-18:1, 3-18:0) + H2O => H+ + stearate + diglyceride (1-16:0, 2-18:1) in the cytoplasm. TAG lipase (1-16:0, 2-18:1, 3-18:0), lipid particle, encoded by LDH1 [YBR204C] or TGL4 [YKR089C] or TGL3 [YMR313C] or TGL5 [YOR081C].
- triglyceride (1-16:0, 2-18:1, 3-18:1) + H2O => H+ + oleate + diglyceride (1-16:0, 2-18:1) in the cytoplasm. TAG lipase (1-16:0, 2-18:1, 3-18:1), lipid particle, encoded by LDH1 [YBR204C] or TGL4 [YKR089C] or TGL3 [YMR313C] or TGL5 [YOR081C].
- triglyceride (1-16:1, 2-18:1, 3-16:0) + H2O => H+ + palmitate + diglyceride (1-16:1, 2-18:1) in the cytoplasm. TAG lipase (1-16:1, 2-18:1, 3-16:0), lipid particle, encoded by LDH1 [YBR204C] or TGL4 [YKR089C] or TGL3 [YMR313C] or TGL5 [YOR081C].
- triglyceride (1-16:1, 2-18:1, 3-16:1) + H2O => H+ + palmitoleate + diglyceride (1-16:1, 2-18:1) in the cytoplasm. TAG lipase (1-16:1, 2-18:1, 3-16:1), lipid particle, encoded by LDH1 [YBR204C] or TGL4 [YKR089C] or TGL3 [YMR313C] or TGL5 [YOR081C].
- triglyceride (1-16:1, 2-18:1, 3-18:0) + H2O => H+ + stearate + diglyceride (1-16:1, 2-18:1) in the cytoplasm. TAG lipase (1-16:1, 2-18:1, 3-18:0), lipid particle, encoded by LDH1 [YBR204C] or TGL4 [YKR089C] or TGL3 [YMR313C] or TGL5 [YOR081C].
- triglyceride (1-16:1, 2-18:1, 3-18:1) + H2O => H+ + oleate + diglyceride (1-16:1, 2-18:1) in the cytoplasm. TAG lipase (1-16:1, 2-18:1, 3-18:1), lipid particle, encoded by LDH1 [YBR204C] or TGL4 [YKR089C] or TGL3 [YMR313C] or TGL5 [YOR081C].
- triglyceride (1-18:0, 2-18:1, 3-16:0) + H2O => H+ + palmitate + diglyceride (1-18:0, 2-18:1) in the cytoplasm. TAG lipase (1-18:0, 2-18:1, 3-16:0), lipid particle, encoded by LDH1 [YBR204C] or TGL4 [YKR089C] or TGL3 [YMR313C] or TGL5 [YOR081C].
- triglyceride (1-18:0, 2-18:1, 3-16:1) + H2O => H+ + palmitoleate + diglyceride (1-18:0, 2-18:1) in the cytoplasm. TAG lipase (1-18:0, 2-18:1, 3-16:1), lipid particle, encoded by LDH1 [YBR204C] or TGL4 [YKR089C] or TGL3 [YMR313C] or TGL5 [YOR081C].
- triglyceride (1-18:0, 2-18:1, 3-18:0) + H2O => H+ + stearate + diglyceride (1-18:0, 2-18:1) in the cytoplasm. TAG lipase (1-18:0, 2-18:1, 3-18:0), lipid particle, encoded by LDH1 [YBR204C] or TGL4 [YKR089C] or TGL3 [YMR313C] or TGL5 [YOR081C].
- triglyceride (1-18:0, 2-18:1, 3-18:1) + H2O => H+ + oleate + diglyceride (1-18:0, 2-18:1) in the cytoplasm. TAG lipase (1-18:0, 2-18:1, 3-18:1), lipid particle, encoded by LDH1 [YBR204C] or TGL4 [YKR089C] or TGL3 [YMR313C] or TGL5 [YOR081C].
- triglyceride (1-18:1, 2-18:1, 3-16:0) + H2O => H+ + palmitate + diglyceride (1-18:1, 2-18:1) in the cytoplasm. TAG lipase (1-18:1, 2-18:1, 3-16:0), lipid particle, encoded by LDH1 [YBR204C] or TGL4 [YKR089C] or TGL3 [YMR313C] or TGL5 [YOR081C].
- triglyceride (1-18:1, 2-18:1, 3-16:1) + H2O => H+ + palmitoleate + diglyceride (1-18:1, 2-18:1) in the cytoplasm. TAG lipase (1-18:1, 2-18:1, 3-16:1), lipid particle, encoded by LDH1 [YBR204C] or TGL4 [YKR089C] or TGL3 [YMR313C] or TGL5 [YOR081C].
- triglyceride (1-18:1, 2-18:1, 3-18:0) + H2O => H+ + stearate + diglyceride (1-18:1, 2-18:1) in the cytoplasm. TAG lipase (1-18:1, 2-18:1, 3-18:0), lipid particle, encoded by LDH1 [YBR204C] or TGL4 [YKR089C] or TGL3 [YMR313C] or TGL5 [YOR081C].
- triglyceride (1-18:1, 2-18:1, 3-18:1) + H2O => H+ + oleate + diglyceride (1-18:1, 2-18:1) in the cytoplasm. TAG lipase (1-18:1, 2-18:1, 3-18:1), lipid particle, encoded by LDH1 [YBR204C] or TGL4 [YKR089C] or TGL3 [YMR313C] or TGL5 [YOR081C].
- H2O + phosphatidylcholine (1-16:0, 2-16:1) => H+ + palmitoleate + 1-acylglycerophosphocholine (16:0) in the cytoplasm. PC phospholipase A2 (1-16:0, 2-16:1), lipid particle, encoded by TGL4 [YKR089C].
- H2O + phosphatidylcholine (1-16:1, 2-16:1) => H+ + palmitoleate + 1-acylglycerophosphocholine (16:1) in the cytoplasm. PC phospholipase A2 (1-16:1, 2-16:1), lipid particle, encoded by TGL4 [YKR089C].
- H2O + phosphatidylcholine (1-18:0, 2-16:1) => H+ + palmitoleate + 1-acylglycerophosphocholine (18:0) in the cytoplasm. PC phospholipase A2 (1-18:0, 2-16:1), lipid particle, encoded by TGL4 [YKR089C].
- H2O + phosphatidylcholine (1-18:1, 2-16:1) => H+ + palmitoleate + 1-acylglycerophosphocholine (18:1) in the cytoplasm. PC phospholipase A2 (1-18:1, 2-16:1), lipid particle, encoded by TGL4 [YKR089C].
- H2O + phosphatidylcholine (1-16:0, 2-18:1) => H+ + oleate + 1-acylglycerophosphocholine (16:0) in the cytoplasm. PC phospholipase A2 (1-16:0, 2-18:1), lipid particle, encoded by TGL4 [YKR089C].
- H2O + phosphatidylcholine (1-16:1, 2-18:1) => H+ + oleate + 1-acylglycerophosphocholine (16:1) in the cytoplasm. PC phospholipase A2 (1-16:1, 2-18:1), lipid particle, encoded by TGL4 [YKR089C].
- H2O + phosphatidylcholine (1-18:0, 2-18:1) => H+ + oleate + 1-acylglycerophosphocholine (18:0) in the cytoplasm. PC phospholipase A2 (1-18:0, 2-18:1), lipid particle, encoded by TGL4 [YKR089C].
- H2O + phosphatidylcholine (1-18:1, 2-18:1) => H+ + oleate + 1-acylglycerophosphocholine (18:1) in the cytoplasm. PC phospholipase A2 (1-18:1, 2-18:1), lipid particle, encoded by TGL4 [YKR089C].
- H2O + phosphatidylethanolamine (1-16:0, 2-16:1) => H+ + palmitoleate + 1-acylglycerophosphoethanolamine (16:0) in the cytoplasm. PE phospholipase A2 (1-16:0, 2-16:1), lipid particle, encoded by TGL4 [YKR089C].
- H2O + phosphatidylethanolamine (1-16:1, 2-16:1) => H+ + palmitoleate + 1-acylglycerophosphoethanolamine (16:1) in the cytoplasm. PE phospholipase A2 (1-16:1, 2-16:1), lipid particle, encoded by TGL4 [YKR089C].
- H2O + phosphatidylethanolamine (1-18:0, 2-16:1) => H+ + palmitoleate + 1-acylglycerophosphoethanolamine (18:0) in the cytoplasm. PE phospholipase A2 (1-18:0, 2-16:1), lipid particle, encoded by TGL4 [YKR089C].
- H2O + phosphatidylethanolamine (1-18:1, 2-16:1) => H+ + palmitoleate + 1-acylglycerophosphoethanolamine (18:1) in the cytoplasm. PE phospholipase A2 (1-18:1, 2-16:1), lipid particle, encoded by TGL4 [YKR089C].
- H2O + phosphatidylethanolamine (1-16:0, 2-18:1) => H+ + oleate + 1-acylglycerophosphoethanolamine (16:0) in the cytoplasm. PE phospholipase A2 (1-16:0, 2-18:1), lipid particle, encoded by TGL4 [YKR089C].
- H2O + phosphatidylethanolamine (1-16:1, 2-18:1) => H+ + oleate + 1-acylglycerophosphoethanolamine (16:1) in the cytoplasm. PE phospholipase A2 (1-16:1, 2-18:1), lipid particle, encoded by TGL4 [YKR089C].
- H2O + phosphatidylethanolamine (1-18:0, 2-18:1) => H+ + oleate + 1-acylglycerophosphoethanolamine (18:0) in the cytoplasm. PE phospholipase A2 (1-18:0, 2-18:1), lipid particle, encoded by TGL4 [YKR089C].
- H2O + phosphatidylethanolamine (1-18:1, 2-18:1) => H+ + oleate + 1-acylglycerophosphoethanolamine (18:1) in the cytoplasm. PE phospholipase A2 (1-18:1, 2-18:1), lipid particle, encoded by TGL4 [YKR089C].
- phosphatidate (1-16:0, 2-16:1) + H+ + ATP <=> ADP + 1,2-diacylglycerol 3-diphosphate (1-16:0, 2-16:1) in the cytoplasm. PA kinase (1-16:0, 2-16:1), Golgi membrane, no gene assigned. model.S(1640,2934) curated (PR #222)
- phosphatidate (1-16:1, 2-16:1) + H+ + ATP <=> ADP + 1,2-diacylglycerol 3-diphosphate (1-16:1, 2-16:1) in the cytoplasm. PA kinase (1-16:1, 2-16:1), Golgi membrane, no gene assigned. model.S(1640,2935) curated (PR #222)
- phosphatidate (1-18:0, 2-16:1) + H+ + ATP <=> ADP + 1,2-diacylglycerol 3-diphosphate (1-18:0, 2-16:1) in the cytoplasm. PA kinase (1-18:0, 2-16:1), Golgi membrane, no gene assigned. model.S(1640,2936) curated (PR #222)
- phosphatidate (1-18:1, 2-16:1) + H+ + ATP <=> ADP + 1,2-diacylglycerol 3-diphosphate (1-18:1, 2-16:1) in the cytoplasm. PA kinase (1-18:1, 2-16:1), Golgi membrane, no gene assigned. model.S(1640,2937) curated (PR #222)
- phosphatidate (1-16:0, 2-18:1) + H+ + ATP <=> ADP + 1,2-diacylglycerol 3-diphosphate (1-16:0, 2-18:1) in the cytoplasm. PA kinase (1-16:0, 2-18:1), Golgi membrane, no gene assigned. model.S(1640,2938) curated (PR #222)
- phosphatidate (1-16:1, 2-18:1) + H+ + ATP <=> ADP + 1,2-diacylglycerol 3-diphosphate (1-16:1, 2-18:1) in the cytoplasm. PA kinase (1-16:1, 2-18:1), Golgi membrane, no gene assigned. model.S(1640,2939) curated (PR #222)
- phosphatidate (1-18:0, 2-18:1) + H+ + ATP <=> ADP + 1,2-diacylglycerol 3-diphosphate (1-18:0, 2-18:1) in the cytoplasm. PA kinase (1-18:0, 2-18:1), Golgi membrane, no gene assigned. model.S(1640,2940) curated (PR #222)
- phosphatidate (1-18:1, 2-18:1) + H+ + ATP <=> ADP + 1,2-diacylglycerol 3-diphosphate (1-18:1, 2-18:1) in the cytoplasm. PA kinase (1-18:1, 2-18:1), Golgi membrane, no gene assigned. model.S(1640,2941) curated (PR #222)
- phosphatidate (1-16:0, 2-16:1) + H+ + ATP <=> ADP + 1,2-diacylglycerol 3-diphosphate (1-16:0, 2-16:1) in the cytoplasm. PA kinase (1-16:0, 2-16:1), vacuolar membrane, no gene assigned. model.S(1658,2942) curated (PR #222)
- phosphatidate (1-16:1, 2-16:1) + H+ + ATP <=> ADP + 1,2-diacylglycerol 3-diphosphate (1-16:1, 2-16:1) in the cytoplasm. PA kinase (1-16:1, 2-16:1), vacuolar membrane, no gene assigned. model.S(1658,2943) curated (PR #222)
- phosphatidate (1-18:0, 2-16:1) + H+ + ATP <=> ADP + 1,2-diacylglycerol 3-diphosphate (1-18:0, 2-16:1) in the cytoplasm. PA kinase (1-18:0, 2-16:1), vacuolar membrane, no gene assigned. model.S(1658,2944) curated (PR #222)
- phosphatidate (1-18:1, 2-16:1) + H+ + ATP <=> ADP + 1,2-diacylglycerol 3-diphosphate (1-18:1, 2-16:1) in the cytoplasm. PA kinase (1-18:1, 2-16:1), vacuolar membrane, no gene assigned. model.S(1658,2945) curated (PR #222)
- phosphatidate (1-16:0, 2-18:1) + H+ + ATP <=> ADP + 1,2-diacylglycerol 3-diphosphate (1-16:0, 2-18:1) in the cytoplasm. PA kinase (1-16:0, 2-18:1), vacuolar membrane, no gene assigned. model.S(1658,2946) curated (PR #222)
- phosphatidate (1-16:1, 2-18:1) + H+ + ATP <=> ADP + 1,2-diacylglycerol 3-diphosphate (1-16:1, 2-18:1) in the cytoplasm. PA kinase (1-16:1, 2-18:1), vacuolar membrane, no gene assigned. model.S(1658,2947) curated (PR #222)
- phosphatidate (1-18:0, 2-18:1) + H+ + ATP <=> ADP + 1,2-diacylglycerol 3-diphosphate (1-18:0, 2-18:1) in the cytoplasm. PA kinase (1-18:0, 2-18:1), vacuolar membrane, no gene assigned. model.S(1658,2948) curated (PR #222)
- phosphatidate (1-18:1, 2-18:1) + H+ + ATP <=> ADP + 1,2-diacylglycerol 3-diphosphate (1-18:1, 2-18:1) in the cytoplasm. PA kinase (1-18:1, 2-18:1), vacuolar membrane, no gene assigned. model.S(1658,2949) curated (PR #222)
- H2O + glycerol 2-phosphate(2-) => glycerol + phosphate in the cytoplasm. Glycerol-2-phosphate phosphohydrolase, no gene assigned.
- H2O + glycerol 1-phosphate => glycerol + phosphate in the cytoplasm. glycerol-1-phosphate phosphohydrolase, encoded by GPP1 [YIL053W] or GPP2 [YER062C]. added after the Biolog update (PR #149); glycerol 1-phosphate_P Source

Genes: YPR1, GRE3, DAK2, DAK1, GPP2, GPP1, SCT1, GPT2, ALE1, SLC1, TGL4, TGL5, PAH1, ARE1, ARE2, DGA1, LDH1, TGL3, ATG15